One subsystem of eciSM966 (ecModels, model), a genome-scale metabolic model of an organism that the file does not name: 38 reactions and 26 genes.

reaction | equation | compartment | EC | gene rule | PMID
L-Cysteine:tRNA(Cys) ligase (AMP-forming) (No1) | ATP + L-cysteine + tRNA(Cys), cytoplasmic + 2.6969e-05 prot_W0T6N9 → AMP + Cys-tRNA(Cys) + diphosphate | cytoplasm | - | KLMA_10137 | -
L-Cysteine:tRNA(Cys) ligase (AMP-forming) (No1) | ATP [mitochondrion] + L-cysteine [mitochondrion] + tRNA(Cys), mitochondrial [mitochondrion] + 2.6969e-05 prot_W0T6N9 [cytoplasm] → AMP [mitochondrion] + Cys-tRNA(Cys) [mitochondrion] + diphosphate [mitochondrion] | several | - | KLMA_10137 | -
L-Histidine:tRNA(His) ligase (AMP-forming) (No1) | ATP + L-histidine + tRNA(His), cytoplasmic + 6.9444e-06 prot_W0TF43 → AMP + diphosphate + His-tRNA(His) | cytoplasm | - | HARS | -
L-Histidine:tRNA(His) ligase (AMP-forming) (No1) | ATP [mitochondrion] + L-histidine [mitochondrion] + tRNA(His), mitochondrial [mitochondrion] + 6.9444e-06 prot_W0TF43 [cytoplasm] → AMP [mitochondrion] + diphosphate [mitochondrion] + His-tRNA(His) [mitochondrion] | several | - | HARS | -
L-Tyrosine:tRNA(Tyr) ligase (AMP-forming) (arm) | ATP + L-tyrosine + tRNA(Tyr), cytoplasmic → pmet_r_1101 | cytoplasm | - | MSY1 or TYS1 | -
L-Tyrosine:tRNA(Tyr) ligase (AMP-forming) (No1) | pmet_r_1101 + 6.0386e-05 prot_W0T8L0 → AMP + diphosphate + Tyr-tRNA(Tyr) | cytoplasm | - | MSY1 | -
L-Tyrosine:tRNA(Tyr) ligase (AMP-forming) (No2) | pmet_r_1101 + 6.0386e-05 prot_W0T9M1 → AMP + diphosphate + Tyr-tRNA(Tyr) | cytoplasm | - | TYS1 | -
L-Alanine:tRNA(Ala) ligase (AMP-forming) (No1) | ATP + L-alanine + tRNA(Ala), cytoplasmic + 2.3148e-06 prot_W0TCJ3 → Ala-tRNA(Ala) + AMP + diphosphate + H+ | cytoplasm | - | ALA1 | -
L-Asparagine:tRNA(Asn) ligase (AMP-forming) (arm) | ATP + L-asparagine + tRNA(Asn), cytoplasmic → pmet_r_1103 | cytoplasm | - | DED81 or SLM5 | -
L-Asparagine:tRNA(Asn) ligase (AMP-forming) (No1) | pmet_r_1103 + 2.7503e-05 prot_W0T5F9 → AMP + Asn-tRNA(Asn) + diphosphate | cytoplasm | - | DED81 | -
L-Asparagine:tRNA(Asn) ligase (AMP-forming) (No2) | pmet_r_1103 + 2.7503e-05 prot_W0T5U7 → AMP + Asn-tRNA(Asn) + diphosphate | cytoplasm | - | SLM5 | -
L-Glutamine:tRNA(Gln) ligase (AMP-forming) (No1) | ATP + L-glutamine + tRNA(Gln), cytoplasmic + 8.6806e-05 prot_W0T9W1 → AMP + diphosphate + Gln-tRNA(Gln) + H+ | cytoplasm | - | GLN4 | -
glycine:tRNA(Gly) ligase (AMP-forming) (No1) | ATP + L-glycine + tRNA(Gly), cytoplasmic + 0.00038052 prot_W0THS3 → AMP + diphosphate + Gly-tRNA(Gly) + H+ | cytoplasm | - | GRS1 | -
L-Lysine:tRNALys ligase (AMP-forming) (arm) | ATP + L-lysine + tRNA(Lys), cytoplasmic → pmet_r_1106 | cytoplasm | - | KRS1 or MSK1 | -
L-Lysine:tRNALys ligase (AMP-forming) (No1) | pmet_r_1106 + 6.0783e-06 prot_W0TBE8 → AMP + diphosphate + Lys-tRNA(Lys) | cytoplasm | - | KRS1 | -
L-Lysine:tRNALys ligase (AMP-forming) (No2) | pmet_r_1106 + 6.0783e-06 prot_W0TFK4 → AMP + diphosphate + Lys-tRNA(Lys) | cytoplasm | - | MSK1 | -
L-Methionine:tRNAMet ligase (AMP-forming) (arm) | ATP + L-methionine + tRNA(Met), cytoplasmic → pmet_r_1107 | cytoplasm | - | MES1 or MSM1 | -
L-Methionine:tRNAMet ligase (AMP-forming) (No1) | 0.00067751 prot_W0T3X2 + pmet_r_1107 → AMP + diphosphate + Met-tRNA(Met) | cytoplasm | - | MES1 | -
L-Methionine:tRNAMet ligase (AMP-forming) (No2) | 0.00067751 prot_W0T9L1 + pmet_r_1107 → AMP + diphosphate + Met-tRNA(Met) | cytoplasm | - | MSM1 | -
L-Phenylalanine:tRNA(Ala) ligase (AMP-forming) (arm) | ATP + L-phenylalanine + tRNA(Phe), cytoplasmic → pmet_r_1108 | cytoplasm | - | FRS1 or FRS2 or pheS | -
L-Phenylalanine:tRNA(Ala) ligase (AMP-forming) (No1) | pmet_r_1108 + 4.6066e-07 prot_W0T827 → AMP + diphosphate + Phe-tRNA(Phe) | cytoplasm | - | FRS1 | -
L-Phenylalanine:tRNA(Ala) ligase (AMP-forming) (No2) | pmet_r_1108 + 4.6066e-07 prot_W0TD76 → AMP + diphosphate + Phe-tRNA(Phe) | cytoplasm | - | FRS2 | -
L-Phenylalanine:tRNA(Ala) ligase (AMP-forming) (No3) | pmet_r_1108 + 4.6066e-07 prot_W0TEW5 → AMP + diphosphate + Phe-tRNA(Phe) | cytoplasm | - | pheS | -
L-proline:tRNA(Pro) ligase (AMP-forming) (arm) | ATP + L-proline + tRNA(Pro), cytoplasmic → pmet_r_1109 | cytoplasm | - | AIM10 or KLMA_10435 | -
L-proline:tRNA(Pro) ligase (AMP-forming) (No1) | pmet_r_1109 + 4.9603e-05 prot_W0TG72 → AMP + diphosphate + H+ + Pro-tRNA(Pro) | cytoplasm | - | AIM10 | -
L-proline:tRNA(Pro) ligase (AMP-forming) (No2) | pmet_r_1109 + 4.9603e-05 prot_W0T382 → AMP + diphosphate + H+ + Pro-tRNA(Pro) | cytoplasm | - | KLMA_10435 | -
L-Serine:tRNA(Ser) ligase (AMP-forming) (arm) | ATP + L-serine + tRNA(Ser), cytoplasmic → pmet_r_1110 | cytoplasm | - | DIA4 or SES1 | -
L-Serine:tRNA(Ser) ligase (AMP-forming) (No1) | pmet_r_1110 + 7.1225e-05 prot_W0T5X5 → AMP + diphosphate + H+ + Ser-tRNA(Ser) | cytoplasm | - | DIA4 | -
L-Serine:tRNA(Ser) ligase (AMP-forming) (No2) | pmet_r_1110 + 7.1225e-05 prot_W0T5Q1 → AMP + diphosphate + H+ + Ser-tRNA(Ser) | cytoplasm | - | SES1 | -
L-Threonine:tRNA(Thr) ligase (AMP-forming) (arm) | ATP + L-threonine + tRNA(Thr), cytoplasmic → pmet_r_1111 | cytoplasm | - | MST1 or THS1 | -
L-Threonine:tRNA(Thr) ligase (AMP-forming) (No1) | pmet_r_1111 + 8.3668e-05 prot_W0T5B1 → AMP + diphosphate + Thr-tRNA(Thr) | cytoplasm | - | MST1 | -
L-Threonine:tRNA(Thr) ligase (AMP-forming) (No2) | pmet_r_1111 + 8.3668e-05 prot_W0TDP3 → AMP + diphosphate + Thr-tRNA(Thr) | cytoplasm | - | THS1 | -
Glu-tRNA(Gln):L-glutamine amido-ligase(ADP-forming) (arm) | ATP + H2O + L-glutamine + L-glutamyl-tRNA(Gln) → pmet_r_1112 | cytoplasm | - | HER2 or PET112 | -
Glu-tRNA(Gln):L-glutamine amido-ligase(ADP-forming) (No1) | pmet_r_1112 + 4.5537e-05 prot_W0T3Y2 → ADP + Gln-tRNA(Gln) + 2 H+ + L-glutamate + phosphate | cytoplasm | - | HER2 | -
Glu-tRNA(Gln):L-glutamine amido-ligase(ADP-forming) (No2) | pmet_r_1112 + 4.3403e-05 prot_W0TIM9 → ADP + Gln-tRNA(Gln) + 2 H+ + L-glutamate + phosphate | cytoplasm | - | PET112 | -
L-Aspartate:tRNA(Asp) ligase (AMP-forming) (arm) | ATP + L-aspartate + tRNA(Asp), cytoplasmic → pmet_r_1113 | cytoplasm | - | DPS1 or MSD1 | -
L-Aspartate:tRNA(Asp) ligase (AMP-forming) (No1) | pmet_r_1113 + 4.1459e-05 prot_W0T3Y8 → AMP + Asp-tRNA(Asp) + diphosphate | cytoplasm | - | DPS1 | -
L-Aspartate:tRNA(Asp) ligase (AMP-forming) (No2) | pmet_r_1113 + 4.1459e-05 prot_W0T8M0 → AMP + Asp-tRNA(Asp) + diphosphate | cytoplasm | - | MSD1 | -

Genes: KLMA_10137, HARS, MSY1, TYS1, ALA1, DED81, SLM5, GLN4, GRS1, KRS1, MSK1, MES1, MSM1, FRS1, FRS2, pheS, AIM10, KLMA_10435, DIA4, SES1, MST1, THS1, HER2, PET112, DPS1, MSD1

Subsystem: Aminoacyl-tRNA biosynthesis